# Sulfur cycle - Thauera aromatica
KEGG pathway tak01320
Organism: Thauera aromatica (Prokaryotes > Bacteria > Betaproteobacteria > Thauera)
Derived from the reference map by orthology, which does not show that the pathway is active here.
Only part of this genome's gene assignments is listed here.
Class: Pathway map

Reactions
3'-Phosphoadenylyl sulfate => Sulfite. Thioredoxin + 3'-Phosphoadenylyl sulfate <=> Thioredoxin disulfide + Sulfite + Adenosine 3',5'-bisphosphate (R02021, EC 1.8.4.8). Catalysed by phosphoadenosine phosphosulfate reductase: Tharo_0785.
Hydrogen sulfide => L-Cysteine. O-Acetyl-L-serine + Hydrogen sulfide <=> L-Cysteine + Acetate (R00897, EC 2.5.1.47). Catalysed by cysteine synthase: Tharo_3141.

Modules complete in this genome
Cysteine biosynthesis, serine => cysteine (M00021)
